AGORA2 Staphylococcus aureus A5948: Vitamin B12 metabolism
Organism: Staphylococcus aureus A5948
11 reactions and 3 genes.

1. Cobinamide adenyltransferase (CBIAT), EC 2.5.1.17
   ATP + Cobinamide + H+ <=> Adenosyl cobinamide + triphosphate(5-)  (cytosol)

2. Adenosyl cobinamide kinase (ADOCBIK), EC 2.7.1.156
   Adenosyl cobinamide + ATP => Adenosyl cobinamide phosphate + ADP + H+  (cytosol)

3. Adenosyl cobinamide phosphate guanyltransferase (ACBIPGT), EC 2.7.1.156
   Adenosyl cobinamide phosphate + GTP + H+ => Adenosine-GDP-cobinamide + Diphosphate  (cytosol)

4. Adenosylcobalamin 5-phosphate synthase (ADOCBLS), EC 3.1.3.73
   Adenosine-GDP-cobinamide + N1-(alpha-D-ribosyl)-5,6-dimethylbenzimidazole => Adenosylcobalamin + GMP + H+  (cytosol)

5. cob(I)alamin adenosyltransferase (CBLAT), EC 2.5.1.17
   ATP + Cob(I)alamin + H+ <=> Adenosylcobalamin + triphosphate(5-)  (cytosol)

6. Oxygen Independent coproporphyrinogen-III oxidase (CPPPGO2), EC 1.3.99.22
   2 S-Adenosyl-L-methionine + Coproporphyrinogen III => 2 CO2 + 2 5-Deoxyadenosine + 2 L-methionine + Protoporphyrinogen IX  (cytosol)

7. alpha-ribazole 5-phosphate phosphatase (RZ5PP), EC 3.1.3.-
   N1-(5-Phospho-alpha-D-ribosyl)-5,6-dimethylbenzimidazole + H2O => phosphate + N1-(alpha-D-ribosyl)-5,6-dimethylbenzimidazole  (cytosol)

8. S adenosyl L methionine uroporphyrinogen III C methyltransferase (UPP3MT3)
   S-Adenosyl-L-methionine + Uroporphyrinogen III <=> S-Adenosyl-L-homocysteine + H+ + Precorrin 1  (cytosol)
   Genes: SAGG_RS10155

9. S adenosyl L methionine precorrin 1 C methyltransferase (P1CM)
   S-Adenosyl-L-methionine + Precorrin 1 <=> S-Adenosyl-L-homocysteine + dihydrosirohydrochlorin  (cytosol)
   Genes: SAGG_RS10155

10. sirohydrochlorin dehydrogenase (NAD) (SHCHD2), EC 1.3.1.76, 2.1.1.107
   dihydrosirohydrochlorin + NAD+ => H+ + NADH + sirohydrochlorin  (cytosol)
   Genes: 553567.3.1047_1.peg or 553567.3.783_2.peg

11. sirohydrochlorin ferrochelatase (SHCHF), EC 2.1.1.107, 1.3.1.76, 4.99.1.4
   Fe2+ + sirohydrochlorin => 3 H+ + Siroheme  (cytosol)